A KEGG organism pathway
Organism: Vreelandella aquamarina SCSIO 43005 (Prokaryotes > Bacteria > other Gammaproteobacteria > Vreelandella) (part 5 of 8)
Genes are placed on KEGG's reference pathway by orthology. The organism may not use every step.

## Reaction sequence 67
Step 8: Glutaryl-CoA <=> Crotonoyl-CoA. Glutaryl-CoA + Electron-transferring flavoprotein <=> Crotonoyl-CoA + Reduced electron-transferring flavoprotein + CO2 (R02488, EC 1.3.8.6). Catalysed by glutaryl-CoA dehydrogenase: CTT34_03670.
Step 9: Crotonoyl-CoA <=> (S)-3-Hydroxybutanoyl-CoA. Reaction R03026 (CTT34_04890, CTT34_10620, CTT34_06880), as in step 26 of reaction sequence 2.
Step 10: (S)-3-Hydroxybutanoyl-CoA <=> Acetoacetyl-CoA. Reaction R01975 (CTT34_06880, CTT34_08680), as in step 27 of reaction sequence 2.
Step 11: Acetoacetyl-CoA <=> Acetyl-CoA. Reaction R00238 (CTT34_01875, CTT34_06760, CTT34_17605, CTT34_06885), as in step 28 of reaction sequence 2.

## Reaction sequence 68 (genes listed for only part of it)
Step 1: UDP-N-acetyl-alpha-D-glucosamine <=> UDP-3-O-(3-hydroxytetradecanoyl)-N-acetylglucosamine. Reaction R04567. No gene is listed for this step.
Step 2: UDP-3-O-(3-hydroxytetradecanoyl)-N-acetylglucosamine <=> UDP-3-O-(3-hydroxytetradecanoyl)-D-glucosamine. UDP-3-O-(3-hydroxytetradecanoyl)-N-acetylglucosamine + H2O <=> UDP-3-O-(3-hydroxytetradecanoyl)-D-glucosamine + Acetate (R04587, EC 3.5.1.108). Catalysed by UDP-3-O-[3-hydroxymyristoyl] N-acetylglucosamine deacetylase: CTT34_11340.
Step 3: UDP-3-O-(3-hydroxytetradecanoyl)-D-glucosamine <=> UDP-2,3-bis(3-hydroxytetradecanoyl)glucosamine. UDP-3-O-(3-hydroxytetradecanoyl)-D-glucosamine + (3R)-3-Hydroxytetradecanoyl-[acyl-carrier protein] <=> UDP-2,3-bis(3-hydroxytetradecanoyl)glucosamine + Acyl-carrier protein (R04550, EC 2.3.1.191). Catalysed by UDP-3-O-[3-hydroxymyristoyl] glucosamine N-acyltransferase: lpxD (CTT34_02845).
Step 4: UDP-2,3-bis(3-hydroxytetradecanoyl)glucosamine <=> Lipid X. UDP-2,3-bis(3-hydroxytetradecanoyl)glucosamine + H2O <=> UMP + Lipid X (R04549, EC 3.6.1.54). Catalysed by UDP-2,3-diacylglucosamine hydrolase: CTT34_08535.
Step 5: UDP-2,3-bis(3-hydroxytetradecanoyl)glucosamine + Lipid X <=> Lipid A disaccharide. UDP-2,3-bis(3-hydroxytetradecanoyl)glucosamine + Lipid X <=> UDP + Lipid A disaccharide (R04606, EC 2.4.1.182). Catalysed by lipid-A-disaccharide synthase: CTT34_02860.
Step 6: Lipid A disaccharide <=> 2,3,2'3'-Tetrakis(3-hydroxytetradecanoyl)-D-glucosaminyl-1,6-beta-D-glucosamine 1,4'-bisphosphate. ATP + Lipid A disaccharide <=> ADP + 2,3,2'3'-Tetrakis(3-hydroxytetradecanoyl)-D-glucosaminyl-1,6-beta-D-glucosamine 1,4'-bisphosphate (R04657, EC 2.7.1.130). Catalysed by tetraacyldisaccharide 4'-kinase: CTT34_11275.
Step 7: 2,3,2'3'-Tetrakis(3-hydroxytetradecanoyl)-D-glucosaminyl-1,6-beta-D-glucosamine 1,4'-bisphosphate <=> 3-Deoxy-D-manno-octulosonyl-lipid IV(A). 2,3,2'3'-Tetrakis(3-hydroxytetradecanoyl)-D-glucosaminyl-1,6-beta-D-glucosamine 1,4'-bisphosphate + CMP-3-deoxy-D-manno-octulosonate <=> 3-Deoxy-D-manno-octulosonyl-lipid IV(A) + CMP (R04658, EC 2.4.99.12). Catalysed by 3-deoxy-D-manno-octulosonic-acid transferase: CTT34_00085.
Step 8: 3-Deoxy-D-manno-octulosonyl-lipid IV(A) <=> KDO2-lipid IVA. 3-Deoxy-D-manno-octulosonyl-lipid IV(A) + CMP-3-deoxy-D-manno-octulosonate <=> KDO2-lipid IVA + CMP (R05074, EC 2.4.99.13). Catalysed by 3-deoxy-D-manno-octulosonic-acid transferase: CTT34_00085.
Step 9: KDO2-lipid IVA <=> Lauroyl-KDO2-lipid IV(A). Reaction R05146. No gene is listed for this step.
Step 10: Lauroyl-KDO2-lipid IV(A) <=> KDO2-lipid A. Reaction R05075. No gene is listed for this step.

## Reaction sequence 69 (genes listed for only part of it)
Step 1: GTP <=> Formamidopyrimidine nucleoside triphosphate. Reaction R00428 (folE), as in step 1 of reaction sequence 58.
Step 2: Formamidopyrimidine nucleoside triphosphate <=> 2,5-Diaminopyrimidine nucleoside triphosphate. Reaction R05046 (folE), as in step 2 of reaction sequence 58.
Step 3: 2,5-Diaminopyrimidine nucleoside triphosphate <=> 2,5-Diamino-6-(5'-triphosphoryl-3',4'-trihydroxy-2'-oxopentyl)-amino-4-oxopyrimidine. Reaction R05048 (folE), as in step 3 of reaction sequence 58.
Step 4: 2,5-Diamino-6-(5'-triphosphoryl-3',4'-trihydroxy-2'-oxopentyl)-amino-4-oxopyrimidine <=> 7,8-Dihydroneopterin 3'-triphosphate. Reaction R04639 (folE), as in step 4 of reaction sequence 58.
Step 5: 7,8-Dihydroneopterin 3'-triphosphate <=> 6-Carboxy-5,6,7,8-tetrahydropterin. Reaction R09959. No gene is listed for this step.
Step 6: 6-Carboxy-5,6,7,8-tetrahydropterin <=> 7-Carboxy-7-carbaguanine. 6-Carboxy-5,6,7,8-tetrahydropterin <=> 7-Carboxy-7-carbaguanine + Ammonia (R10002, EC 4.3.99.3). Catalysed by 7-carboxy-7-deazaguanine synthase: queE (CTT34_08255).
Step 7: 7-Carboxy-7-carbaguanine <=> 7-Cyano-7-carbaguanine. 2 ATP + Ammonia + 7-Carboxy-7-carbaguanine <=> 2 AMP + 2 Diphosphate + 7-Cyano-7-carbaguanine (R09978, EC 6.3.4.20). Catalysed by 7-cyano-7-deazaguanine synthase: queC (CTT34_08260).
Step 8: 7-Cyano-7-carbaguanine <=> 7-Aminomethyl-7-carbaguanine. 7-Aminomethyl-7-carbaguanine + 2 NADP+ <=> 7-Cyano-7-carbaguanine + 2 NADPH + 2 H+ (R07605, EC 1.7.1.13). Catalysed by 7-cyano-7-deazaguanine reductase: CTT34_05840.

## Reaction sequence 70
Step 1: L-Glutamine <=> Carbamoyl phosphate. 2 ATP + L-Glutamine + HCO3- + H2O <=> 2 ADP + Orthophosphate + L-Glutamate + Carbamoyl phosphate (R00575, EC 6.3.5.5). Catalysed by carbamoyl-phosphate synthase large subunit: carB (CTT34_01780); carbamoyl-phosphate synthase small subunit: CTT34_01775.
Step 2: Carbamoyl phosphate <=> N-Carbamoyl-L-aspartate. Carbamoyl phosphate + L-Aspartate <=> Orthophosphate + N-Carbamoyl-L-aspartate (R01397, EC 2.1.3.2). Catalysed by aspartate carbamoyltransferase catalytic subunit: CTT34_00185.
Step 3: N-Carbamoyl-L-aspartate <=> (S)-Dihydroorotate. (S)-Dihydroorotate + H2O <=> N-Carbamoyl-L-aspartate (R01993, EC 3.5.2.3). Catalysed by dihydroorotase: CTT34_09615.
Step 4: (S)-Dihydroorotate <=> Orotate. (S)-Dihydroorotate + Quinone <=> Orotate + Hydroquinone (R01868, EC 1.3.5.2). Catalysed by dihydroorotate dehydrogenase: CTT34_05725.
Step 5: Orotate + 5-Phospho-alpha-D-ribose 1-diphosphate <=> Orotidine 5'-phosphate. Orotidine 5'-phosphate + Diphosphate <=> Orotate + 5-Phospho-alpha-D-ribose 1-diphosphate (R01870, EC 2.4.2.10). Catalysed by orotate phosphoribosyltransferase: CTT34_17975.
Step 6: Orotidine 5'-phosphate <=> UMP. Orotidine 5'-phosphate <=> UMP + CO2 (R00965, EC 4.1.1.23). Catalysed by orotidine-5'-phosphate decarboxylase: CTT34_06495.

## Reaction sequence 71 (genes listed for only part of it)
Step 1: Sulfur-carrier protein <=> Adenylyl-[sulfur-carrier protein]. Reaction R07459. No gene is listed for this step.
Step 2: Adenylyl-[sulfur-carrier protein] <=> Thiocarboxy-[sulfur-carrier protein]. Reaction R07461. No gene is listed for this step.
Step 3: New starting compound: Glycine <=> Iminoglycine. Glycine + Oxygen <=> Iminoglycine + Hydrogen peroxide (R07463, EC 1.4.3.19). Catalysed by glycine oxidase: thiO (CTT34_15615).
Step 4: 1-Deoxy-D-xylulose 5-phosphate + Iminoglycine + Thiocarboxy-[sulfur-carrier protein] <=> 2-[(2R,5Z)-2-Carboxy-4-methylthiazol-5(2H)-ylidene]ethyl phosphate. 1-Deoxy-D-xylulose 5-phosphate + Iminoglycine + Thiocarboxy-[sulfur-carrier protein] <=> 2-[(2R,5Z)-2-Carboxy-4-methylthiazol-5(2H)-ylidene]ethyl phosphate + Sulfur-carrier protein + 2 H2O (R10247, EC 2.8.1.10). Catalysed by thiazole synthase: CTT34_17335.
Step 5: 2-[(2R,5Z)-2-Carboxy-4-methylthiazol-5(2H)-ylidene]ethyl phosphate <=> 2-(2-Carboxy-4-methylthiazol-5-yl)ethyl phosphate. Reaction R09977. No gene is listed for this step.
Step 6: New starting compound: Aminoimidazole ribotide <=> 4-Amino-2-methyl-5-(phosphooxymethyl)pyrimidine. Aminoimidazole ribotide + S-Adenosyl-L-methionine <=> 4-Amino-2-methyl-5-(phosphooxymethyl)pyrimidine + 5'-Deoxyadenosine + L-Methionine + Formate + CO (R03472, EC 4.1.99.17). Catalysed by phosphomethylpyrimidine synthase: CTT34_04685.
Step 7: 4-Amino-2-methyl-5-(phosphooxymethyl)pyrimidine <=> 4-Amino-5-hydroxymethyl-2-methylpyrimidine diphosphate. Reaction R04509 (thiD, CTT34_18150), as in step 3 of reaction sequence 45.
Step 8: 4-Amino-5-hydroxymethyl-2-methylpyrimidine diphosphate + 2-(2-Carboxy-4-methylthiazol-5-yl)ethyl phosphate <=> Thiamin monophosphate. 4-Amino-5-hydroxymethyl-2-methylpyrimidine diphosphate + 2-(2-Carboxy-4-methylthiazol-5-yl)ethyl phosphate <=> Thiamin monophosphate + Diphosphate + CO2 (R10712, EC 2.5.1.3). Catalysed by thiamine-phosphate pyrophosphorylase: thiE.
Step 9: Thiamin monophosphate <=> Thiamin diphosphate. ATP + Thiamin monophosphate <=> ADP + Thiamin diphosphate (R00617, EC 2.7.4.16). Catalysed by thiamine-monophosphate kinase: thiL (CTT34_12425).

## Reaction sequence 72
Step 1: Sulfate <=> Adenylyl sulfate. ATP + Sulfate <=> Diphosphate + Adenylyl sulfate (R00529, EC 2.7.7.4). Catalysed by bifunctional enzyme CysN/CysC: CTT34_12110; sulfate adenylyltransferase subunit 1: CTT34_11940; sulfate adenylyltransferase subunit 2: CTT34_11945, CTT34_12115.
Step 2: Adenylyl sulfate <=> 3'-Phosphoadenylyl sulfate. ATP + Adenylyl sulfate <=> ADP + 3'-Phosphoadenylyl sulfate (R00509, EC 2.7.1.25). Catalysed by bifunctional enzyme CysN/CysC: CTT34_12110.
Step 3: 3'-Phosphoadenylyl sulfate <=> Sulfite. Thioredoxin + 3'-Phosphoadenylyl sulfate <=> Thioredoxin disulfide + Sulfite + Adenosine 3',5'-bisphosphate (R02021, EC 1.8.4.8). Catalysed by phosphoadenosine phosphosulfate reductase: CTT34_06455.
Step 4: Sulfite <=> Hydrogen sulfide. Hydrogen sulfide + 3 NADP+ + 3 H2O <=> Sulfite + 3 NADPH + 3 H+ (R00858, EC 1.8.1.2). Catalysed by sulfite reductase (NADPH) hemoprotein beta-component: CTT34_09295.

## Reaction sequence 73 (genes listed for only part of it)
Step 1: Xanthine <=> Urate. Reaction R02103 (CTT34_17285, CTT34_17290, xdhA, xdhB, CTT34_17295), as in step 7 of reaction sequence 24.
Step 2: Urate <=> 5-Hydroxyisourate. Reaction R02106 or R09514. No gene is listed for this step.
Step 3: 5-Hydroxyisourate <=> 5-Hydroxy-2-oxo-4-ureido-2,5-dihydro-1H-imidazole-5-carboxylate. 5-Hydroxyisourate + H2O <=> 5-Hydroxy-2-oxo-4-ureido-2,5-dihydro-1H-imidazole-5-carboxylate (R06601, EC 3.5.2.17). Catalysed by 5-hydroxyisourate hydrolase: uraH (CTT34_14705).
Step 4: 5-Hydroxy-2-oxo-4-ureido-2,5-dihydro-1H-imidazole-5-carboxylate <=> (S)-Allantoin. 5-Hydroxy-2-oxo-4-ureido-2,5-dihydro-1H-imidazole-5-carboxylate <=> (S)-Allantoin + CO2 (R06604, EC 4.1.1.97). Catalysed by 2-oxo-4-hydroxy-4-carboxy-5-ureidoimidazoline decarboxylase: uraD (CTT34_14710).
Step 5: (S)-Allantoin <=> Allantoate. (S)-Allantoin + H2O <=> Allantoate (R02425, EC 3.5.2.5). Catalysed by allantoinase: CTT34_14675.
Step 6: Allantoate <=> Urea. Reaction R02422. No gene is listed for this step.

## Reaction sequence 74 (genes listed for only part of it)
Step 1: L-Arginine <=> N2-Succinyl-L-arginine. Succinyl-CoA + L-Arginine <=> CoA + N2-Succinyl-L-arginine (R00832, EC 2.3.1.109). Catalysed by arginine N-succinyltransferase: astA (CTT34_13455), CTT34_13460.
Step 2: N2-Succinyl-L-arginine <=> N2-Succinyl-L-ornithine. N2-Succinyl-L-arginine + 2 H2O <=> N2-Succinyl-L-ornithine + CO2 + 2 Ammonia (R04189, EC 3.5.3.23). Catalysed by succinylarginine dihydrolase: astB (CTT34_13445).
Step 3: N2-Succinyl-L-ornithine <=> N-Succinyl-L-glutamate 5-semialdehyde. Reaction R04217. No gene is listed for this step.
Step 4: N-Succinyl-L-glutamate 5-semialdehyde <=> N-Succinyl-L-glutamate. N-Succinyl-L-glutamate 5-semialdehyde + NAD+ + H2O <=> N-Succinyl-L-glutamate + NADH + H+ (R05049, EC 1.2.1.71). Catalysed by succinylglutamic semialdehyde dehydrogenase: astD (CTT34_13450).
Step 5: N-Succinyl-L-glutamate <=> L-Glutamate. N-Succinyl-L-glutamate + H2O <=> L-Glutamate + Succinate (R00411, EC 3.5.1.96). Catalysed by succinylglutamate desuccinylase: CTT34_12905.

## Reaction sequence 75 (genes listed for only part of it)
Step 1: L-Glutamate <=> 4-Aminobutanoate. Reaction R00261. No gene is listed for this step.
Step 2: 4-Aminobutanoate <=> Succinate semialdehyde. 4-Aminobutanoate + 2-Oxoglutarate <=> Succinate semialdehyde + L-Glutamate (R01648, EC 2.6.1.19). Catalysed by 4-aminobutyrate aminotransferase / (S)-3-amino-2-methylpropionate transaminase / 5-aminovalerate transaminase: gabT.
Step 3: Succinate semialdehyde <=> Succinate. Succinate semialdehyde + NAD+ + H2O <=> Succinate + NADH + H+ (R00713, EC 1.2.1.16). Catalysed by succinate-semialdehyde dehydrogenase / glutarate-semialdehyde dehydrogenase: gabD, CTT34_13630. Alternatively: Succinate semialdehyde + NADP+ + H2O <=> Succinate + NADPH + H+ (R00714, EC 1.2.1.16, 1.2.1.79). Catalysed by succinate-semialdehyde dehydrogenase / glutarate-semialdehyde dehydrogenase: gabD, CTT34_13630.

## Reaction sequence 76
Step 1: Dimethylallyl diphosphate + Isopentenyl diphosphate <=> Geranyl diphosphate. Dimethylallyl diphosphate + Isopentenyl diphosphate <=> Diphosphate + Geranyl diphosphate (R01658, EC 2.5.1.1). Catalysed by geranylgeranyl diphosphate synthase, type II: CTT34_17120.
Step 2: Geranyl diphosphate + Isopentenyl diphosphate <=> trans,trans-Farnesyl diphosphate. Geranyl diphosphate + Isopentenyl diphosphate <=> Diphosphate + trans,trans-Farnesyl diphosphate (R02003, EC 2.5.1.10). Catalysed by geranylgeranyl diphosphate synthase, type II: CTT34_17120.
Step 3: trans,trans-Farnesyl diphosphate + Isopentenyl diphosphate <=> Geranylgeranyl diphosphate. trans,trans-Farnesyl diphosphate + Isopentenyl diphosphate <=> Diphosphate + Geranylgeranyl diphosphate (R02061, EC 2.5.1.29). Catalysed by geranylgeranyl diphosphate synthase, type II: CTT34_17120.

## Reaction sequence 77 (genes listed for only part of it)
Step 1: Tetrahydrofolate <=> 5,10-Methylenetetrahydrofolate. 5,10-Methylenetetrahydrofolate + Glycine + H2O <=> Tetrahydrofolate + L-Serine (R00945, EC 2.1.2.1). Catalysed by glycine hydroxymethyltransferase: glyA (CTT34_12515).
Step 2: 5,10-Methylenetetrahydrofolate <=> 5,10-Methenyltetrahydrofolate. 5,10-Methylenetetrahydrofolate + NADP+ <=> 5,10-Methenyltetrahydrofolate + NADPH (R01220, EC 1.5.1.5). Catalysed by methylenetetrahydrofolate dehydrogenase (NADP+) / methenyltetrahydrofolate cyclohydrolase: CTT34_09605.
Step 3: 5,10-Methenyltetrahydrofolate <=> 10-Formyltetrahydrofolate. 5,10-Methenyltetrahydrofolate + H2O <=> 10-Formyltetrahydrofolate + H+ (R01655, EC 3.5.4.9). Catalysed by methylenetetrahydrofolate dehydrogenase (NADP+) / methenyltetrahydrofolate cyclohydrolase: CTT34_09605.
Step 4: 10-Formyltetrahydrofolate <=> Tetrahydrofolate. Reaction R00943. No gene is listed for this step.

## Reaction sequence 78
Step 1: Phosphoenolpyruvate <=> Oxaloacetate. Reaction R00345 (CTT34_10955), as in step 3 of reaction sequence 64.
Step 2: Oxaloacetate <=> L-Aspartate. L-Aspartate + 2-Oxoglutarate <=> Oxaloacetate + L-Glutamate (R00355, EC 2.6.1.1). Catalysed by aspartate aminotransferase: CTT34_08015.
Step 3: L-Aspartate <=> Oxaloacetate. Reaction R00355 (CTT34_08015), as in step 2 of reaction sequence 78.
Step 4: Oxaloacetate <=> Phosphoenolpyruvate. ATP + Oxaloacetate <=> ADP + Phosphoenolpyruvate + CO2 (R00341, EC 4.1.1.49). Catalysed by phosphoenolpyruvate carboxykinase (ATP): CTT34_12365.

## Reaction sequence 79 (genes listed for only part of it)
Step 1: Pyruvate <=> (R)-2-Methylmalate. Reaction R07399. No gene is listed for this step.
Step 2: (R)-2-Methylmalate <=> 2-Methylmaleate. (R)-2-Methylmalate <=> 2-Methylmaleate + H2O (R03896, EC 4.2.1.35). Catalysed by 3-isopropylmalate/(R)-2-methylmalate dehydratase large subunit: leuC; 3-isopropylmalate/(R)-2-methylmalate dehydratase small subunit: leuD.
Step 3: 2-Methylmaleate <=> D-erythro-3-Methylmalate. 2-Methylmaleate + H2O <=> D-erythro-3-Methylmalate (R03898, EC 4.2.1.35). Catalysed by 3-isopropylmalate/(R)-2-methylmalate dehydratase large subunit: leuC; 3-isopropylmalate/(R)-2-methylmalate dehydratase small subunit: leuD.
Step 4: D-erythro-3-Methylmalate <=> 2-Oxobutanoate. 2-Oxobutanoate + CO2 + NADH + H+ <=> D-erythro-3-Methylmalate + NAD+ (R00994, EC 1.1.1.85). Catalysed by 3-isopropylmalate dehydrogenase: leuB.

## Reaction sequence 80
Step 1: Nitrate <=> Nitrite. Nitrite + Acceptor + H2O <=> Nitrate + Reduced acceptor (R00798, EC 1.7.99.-). Catalysed by assimilatory nitrate reductase catalytic subunit: CTT34_04340.
Step 2: Nitrite <=> Ammonia. Ammonia + 3 NAD+ + 2 H2O <=> Nitrite + 3 NADH + 3 H+ (R00787, EC 1.7.1.15, 1.7.1.4). Catalysed by nitrite reductase (NADH) large subunit: CTT34_04330; nitrite reductase (NADH) small subunit: nirD (CTT34_04325); nitrite reductase [NAD(P)H] large subunit: CTT34_04335. Alternatively: Ammonia + 3 NADP+ + 2 H2O <=> Nitrite + 3 NADPH + 3 H+ (R00789, EC 1.7.1.4). Catalysed by nitrite reductase [NAD(P)H] large subunit: CTT34_04335.

## Reaction sequence 81 (genes listed for only part of it)
Step 1: L-Methionine <=> S-Adenosyl-L-methionine. Reaction R00177 (CTT34_00265), as in step 1 of reaction sequence 60.
Step 2: S-Adenosyl-L-methionine <=> S-Adenosyl-L-homocysteine. Reaction R10404. No gene is listed for this step.
Step 3: S-Adenosyl-L-homocysteine <=> S-Ribosyl-L-homocysteine. S-Adenosyl-L-homocysteine + H2O <=> S-Ribosyl-L-homocysteine + Adenine (R00194, EC 3.2.2.9). Catalysed by adenosylhomocysteine nucleosidase: CTT34_09610.
Step 4: S-Ribosyl-L-homocysteine <=> L-Homocysteine. S-Ribosyl-L-homocysteine <=> (S)-4,5-Dihydroxypentane-2,3-dione + L-Homocysteine (R01291, EC 4.4.1.21). Catalysed by S-ribosylhomocysteine lyase: CTT34_14335.
Step 5: L-Homocysteine <=> L-Cystathionine. Reaction R10305. No gene is listed for this step.
Step 6: L-Cystathionine <=> L-Cysteine. Reaction R01001. No gene is listed for this step.

## Reaction sequence 82 (genes listed for only part of it)
Step 1: S,S-Dimethyl-beta-propiothetin <=> Dimethyl sulfide + 3-Hydroxypropanoate. Reaction R13452. No gene is listed for this step.
Step 2: 3-Hydroxypropanoate <=> 3-Oxopropanoate (R13457). Catalysed by 3-hydroxypropionate dehydrogenase: CTT34_13610.
Step 3: 3-Oxopropanoate <=> Acetyl-CoA. 3-Oxopropanoate + CoA + NAD+ <=> Acetyl-CoA + CO2 + NADH + H+ (R00705, EC 1.2.1.18, 1.2.1.27). Catalysed by malonate-semialdehyde dehydrogenase (acetylating) / methylmalonate-semialdehyde dehydrogenase: mmsA (CTT34_13325), mmsA (CTT34_13615), mmsA (CTT34_16250). Alternatively: 3-Oxopropanoate + CoA + NADP+ <=> Acetyl-CoA + CO2 + NADPH + H+ (R00706, EC 1.2.1.18). Catalysed by malonate-semialdehyde dehydrogenase (acetylating) / methylmalonate-semialdehyde dehydrogenase: mmsA.

## Reaction sequence 83 (genes listed for only part of it)
Step 1: Chorismate <=> Prephenate (R01715, EC 5.4.99.5). Catalysed by chorismate mutase / prephenate dehydratase: CTT34_09815.
Step 2: Prephenate <=> L-Arogenate. Reaction R01731. No gene is listed for this step.
Step 3: L-Arogenate <=> L-Tyrosine. L-Arogenate + NAD+ <=> L-Tyrosine + CO2 + NADH + H+ (R00732, EC 1.3.1.43). Catalysed by cyclohexadieny/prephenate dehydrogenase / 3-phosphoshikimate 1-carboxyvinyltransferase: CTT34_09810.

## Reaction sequence 84 (genes listed for only part of it)
Step 1: Sedoheptulose 7-phosphate <=> D-glycero-alpha-D-manno-Heptose 7-phosphate (R09769, EC 5.3.1.28). Catalysed by D-sedoheptulose 7-phosphate isomerase: CTT34_11435.
Step 2: D-glycero-alpha-D-manno-Heptose 7-phosphate <=> D-glycero-alpha-D-manno-Heptose 1,7-bisphosphate. Reaction R09770. No gene is listed for this step.
Step 3: D-glycero-alpha-D-manno-Heptose 1,7-bisphosphate <=> D-glycero-alpha-D-manno-Heptose 1-phosphate. D-glycero-alpha-D-manno-Heptose 1,7-bisphosphate + H2O <=> D-glycero-alpha-D-manno-Heptose 1-phosphate + Orthophosphate (R09771, EC 3.1.3.83). Catalysed by D-glycero-D-manno-heptose 1,7-bisphosphate phosphatase: CTT34_00025.
Step 4: D-glycero-alpha-D-manno-Heptose 1-phosphate <=> GDP-D-glycero-alpha-D-manno-heptose. Reaction R09772. No gene is listed for this step.

## Reaction sequence 85 (genes listed for only part of it)
Step 1: S,S-Dimethyl-beta-propiothetin <=> 3-(Methylthio)propanoate. Reaction R10333. No gene is listed for this step.
Step 2: 3-(Methylthio)propanoate <=> 3-(Methylthio)propanoyl-CoA. ATP + 3-(Methylthio)propanoate + CoA <=> AMP + Diphosphate + 3-(Methylthio)propanoyl-CoA (R10820, EC 6.2.1.44). Catalysed by 3-(methylthio)propionyl---CoA ligase: CTT34_04880.
Step 3: 3-(Methylthio)propanoyl-CoA <=> 3-(Methylthio)acryloyl-CoA. 3-(Methylthio)propanoyl-CoA + Acceptor <=> 3-(Methylthio)acryloyl-CoA + Reduced acceptor (R11130, EC 1.3.99.41). Catalysed by 3-(methylsulfanyl)propanoyl-CoA dehydrogenase: CTT34_04875, CTT34_06780.
Step 4: 3-(Methylthio)acryloyl-CoA <=> Methanethiol + Acetaldehyde. Reaction R10936. No gene is listed for this step.

## Reaction sequence 86 (genes listed for only part of it)
Step 1: D-Mannose <=> D-Mannose 6-phosphate. Reaction R01326. No gene is listed for this step.
Step 2: D-Mannose 6-phosphate <=> D-Mannose 1-phosphate (R01818, EC 5.4.2.8). Catalysed by phosphomannomutase / phosphoglucomutase: CTT34_02700.
Step 3: D-Mannose 1-phosphate <=> GDP-mannose. GTP + D-Mannose 1-phosphate <=> Diphosphate + GDP-mannose (R00885, EC 2.7.7.13). Catalysed by mannose-1-phosphate guanylyltransferase: CTT34_04840.

## Further reactions
3-Hydroxypropionyl-CoA <=> Propenoyl-CoA. 3-Hydroxypropionyl-CoA <=> Propenoyl-CoA + H2O (R03045, EC 4.2.1.17). Catalysed by 3-hydroxyacyl-CoA dehydrogenase / enoyl-CoA hydratase / 3-hydroxybutyryl-CoA epimerase / enoyl-CoA isomerase: CTT34_06880.
2-Hydroxymuconate <=> gamma-Oxalocrotonate (R03966, EC 5.3.2.6). Catalysed by 4-oxalocrotonate tautomerase: CTT34_04695.
2-Hydroxy-5-methyl-cis,cis-muconate <=> 2-Oxo-5-methyl-cis-muconate (R05389, EC 5.3.2.6). Catalysed by 4-oxalocrotonate tautomerase: CTT34_04695.
3-Oxo-OPC8-CoA <=> OPC6-CoA. OPC6-CoA + Acetyl-CoA <=> CoA + 3-Oxo-OPC8-CoA (R07891, EC 2.3.1.16). Catalysed by acetyl-CoA acyltransferase: CTT34_06885.
3-Oxo-OPC6-CoA <=> OPC4-CoA. OPC4-CoA + Acetyl-CoA <=> CoA + 3-Oxo-OPC6-CoA (R07895, EC 2.3.1.16). Catalysed by acetyl-CoA acyltransferase: CTT34_06885.
3-Oxo-OPC4-CoA <=> (+)-7-Isojasmonic acid CoA. (+)-7-Isojasmonic acid CoA + Acetyl-CoA <=> CoA + 3-Oxo-OPC4-CoA (R07899, EC 2.3.1.16). Catalysed by acetyl-CoA acyltransferase: CTT34_06885.
Acetoacetyl-CoA <=> (R)-3-Hydroxybutanoyl-CoA. (R)-3-Hydroxybutanoyl-CoA + NADP+ <=> Acetoacetyl-CoA + NADPH + H+ (R01977, EC 1.1.1.36). Catalysed by acetoacetyl-CoA reductase: CTT34_02495.
2-Oxoglutarate <=> L-Glutamate. L-Glutamate + NADP+ + H2O <=> 2-Oxoglutarate + Ammonia + NADPH + H+ (R00248, EC 1.4.1.13, 1.4.1.4). Catalysed by glutamate dehydrogenase (NADP+): CTT34_01290; glutamate synthase (NADPH) large chain: CTT34_03740; glutamate synthase (NADPH) small chain: CTT34_03745.
Uroporphyrinogen III <=> Precorrin 2. 2 S-Adenosyl-L-methionine + Uroporphyrinogen III <=> 2 S-Adenosyl-L-homocysteine + Precorrin 2 (R03194, EC 2.1.1.107). Catalysed by uroporphyrin-III C-methyltransferase: cobA (CTT34_08030); uroporphyrin-III C-methyltransferase: CTT34_17510.
Cobyrinate <=> Cob(II)yrinate a,c diamide. Cobyrinate + 2 L-Glutamine + 2 ATP + 2 H2O <=> Cob(II)yrinate a,c diamide + 2 L-Glutamate + 2 ADP + 2 Orthophosphate (R05815, EC 6.3.5.11). Catalysed by cobyrinic acid a,c-diamide synthase: CTT34_07370.
trans-Anhydromevalonate 5-phosphate <=> Isopentenyl phosphate. trans-Anhydromevalonate 5-phosphate <=> Isopentenyl phosphate + CO2 (R12895, EC 4.1.1.126). Catalysed by flavin prenyltransferase: CTT34_07655.
L-Lysine <=> D-Lysine (R00460, EC 5.1.1.10). Catalysed by amino-acid racemase: CTT34_03565.
D-Lysine <=> 6-Amino-2-oxohexanoate (R13034). Catalysed by D-lysine oxidase: CTT34_09575.
2-Oxoadipate <=> (R)-2-Hydroxyglutarate. 2-Oxoadipate + Oxygen <=> (R)-2-Hydroxyglutarate + CO2 (R13011, EC 1.13.11.93). Catalysed by 2-oxoadipate dioxygenase/decarboxylase: CTT34_17715.
(R)-2-Hydroxyglutarate <=> 2-Oxoglutarate (R13036, EC 1.1.-.-). Catalysed by (R)-2-hydroxyglutarate dehydrogenase: CTT34_06415.
Hydrogenobyrinate <=> Hydrogenobyrinate a,c diamide. Hydrogenobyrinate + 2 L-Glutamine + 2 ATP + 2 H2O <=> Hydrogenobyrinate a,c diamide + 2 Orthophosphate + 2 L-Glutamate + 2 ADP (R05224, EC 6.3.5.9). Catalysed by cobyrinic acid a,c-diamide synthase: CTT34_07370.
Hydroxypyruvate <=> D-Glycerate. D-Glycerate + NAD+ <=> Hydroxypyruvate + NADH + H+ (R01388, EC 1.1.1.81). Catalysed by glyoxylate/hydroxypyruvate reductase: CTT34_14390.
D-Glycerate <=> 2-Phospho-D-glycerate. D-Glycerate + ATP <=> 2-Phospho-D-glycerate + ADP (R08572, EC 2.7.1.165). Catalysed by glycerate 2-kinase: CTT34_15320.
2-Phosphoglycolate <=> Glycolate. 2-Phosphoglycolate + H2O <=> Glycolate + Orthophosphate (R01334, EC 3.1.3.18). Catalysed by phosphoglycolate phosphatase: CTT34_06380, CTT34_11240.
Glycolate + Oxygen <=> Glyoxylate + Hydrogen peroxide (R00475, EC 1.1.3.15). Catalysed by glycolate dehydrogenase FAD-linked subunit: CTT34_14735; glycolate dehydrogenase FAD-binding subunit: CTT34_14740; glycolate dehydrogenase iron-sulfur subunit: CTT34_14745.
Hydroxypyruvate <=> D-Glycerate. D-Glycerate + NADP+ <=> Hydroxypyruvate + NADPH + H+ (R01392, EC 1.1.1.79, 1.1.1.81). Catalysed by glyoxylate/hydroxypyruvate reductase: CTT34_14390.
Demethylmenaquinol <=> Menaquinol. Demethylmenaquinol + S-Adenosyl-L-methionine <=> Menaquinol + S-Adenosyl-L-homocysteine (R09736, EC 2.1.1.163). Catalysed by demethylmenaquinone methyltransferase / 2-methoxy-6-polyprenyl-1,4-benzoquinol methylase: CTT34_15100.
UDP-glucose <=> UDP-glucuronate. UDP-glucose + H2O + 2 NAD+ <=> UDP-glucuronate + 2 NADH + 2 H+ (R00286, EC 1.1.1.22). Catalysed by UDPglucose 6-dehydrogenase: CTT34_09420, CTT34_12265.
D-Xylulose <=> D-Xylulose 5-phosphate. ATP + D-Xylulose <=> ADP + D-Xylulose 5-phosphate (R01639, EC 2.7.1.17). Catalysed by xylulokinase: xylB (CTT34_05085).
4-Methylbenzyl alcohol <=> p-Tolualdehyde. 4-Methylbenzyl alcohol + NAD+ <=> p-Tolualdehyde + NADH + H+ (R05282, EC 1.1.1.90). Catalysed by aryl-alcohol dehydrogenase: CTT34_17535.
2-Methylbenzyl alcohol <=> 2-Methylbenzaldehyde. 2-Methylbenzyl alcohol + NAD+ <=> 2-Methylbenzaldehyde + NADH + H+ (R05348, EC 1.1.1.90). Catalysed by aryl-alcohol dehydrogenase: CTT34_17535.
3-Methylbenzyl alcohol <=> 3-Methylbenzaldehyde. 3-Methylbenzyl alcohol + NAD+ <=> 3-Methylbenzaldehyde + NADH + H+ (R05347, EC 1.1.1.90). Catalysed by aryl-alcohol dehydrogenase: CTT34_17535.
2-(1,2-Epoxy-1,2-dihydrophenyl)acetyl-CoA <=> 2-Oxepin-2(3H)-ylideneacetyl-CoA (R09837, EC 5.3.3.18). Catalysed by 2-(1,2-epoxy-1,2-dihydrophenyl)acetyl-CoA isomerase: CTT34_08665.
3-Oxo-5,6-dehydrosuberyl-CoA <=> 5-Carboxy-2-pentenoyl-CoA. 3-Oxo-5,6-dehydrosuberyl-CoA + CoA <=> 5-Carboxy-2-pentenoyl-CoA + Acetyl-CoA (R09839, EC 2.3.1.223). Catalysed by 2-(1,2-epoxy-1,2-dihydrophenyl)acetyl-CoA isomerase: CTT34_08665.
5-Carboxy-2-pentenoyl-CoA <=> (3S)-3-Hydroxyadipyl-CoA. 5-Carboxy-2-pentenoyl-CoA + H2O <=> (3S)-3-Hydroxyadipyl-CoA (R06942, EC 4.2.1.17). Catalysed by 3-hydroxyacyl-CoA dehydrogenase / enoyl-CoA hydratase / 3-hydroxybutyryl-CoA epimerase / enoyl-CoA isomerase: CTT34_06880.
(3S)-3-Hydroxyadipyl-CoA <=> 3-Oxoadipyl-CoA. (3S)-3-Hydroxyadipyl-CoA + NAD+ <=> 3-Oxoadipyl-CoA + NADH + H+ (R06941, EC 1.1.1.157, 1.1.1.35). Catalysed by 3-hydroxybutyryl-CoA dehydrogenase: CTT34_04885, CTT34_08625; 3-hydroxyacyl-CoA dehydrogenase / enoyl-CoA hydratase / 3-hydroxybutyryl-CoA epimerase / enoyl-CoA isomerase: CTT34_06880.
3-Oxoadipyl-CoA <=> Succinyl-CoA. Succinyl-CoA + Acetyl-CoA <=> CoA + 3-Oxoadipyl-CoA (R00829, EC 2.3.1.16). Catalysed by acetyl-CoA acyltransferase: CTT34_06885.
Coproporphyrin III <=> Fe-coproporphyrin III. Fe-coproporphyrin III + 2 H+ <=> Coproporphyrin III + Fe2+ (R11329, EC 4.99.1.9). Catalysed by protoporphyrin/coproporphyrin ferrochelatase: CTT34_12710.
Pyruvate <=> L-Alanine. L-Alanine + 2-Oxoglutarate <=> Pyruvate + L-Glutamate (R00258, EC 2.6.1.2). Catalysed by alanine-synthesizing transaminase: CTT34_05760.
N-Acetyl-L-citrulline <=> L-Citrulline. N-Acetyl-L-citrulline + H2O <=> Acetate + L-Citrulline (R09107, EC 3.5.1.16). Catalysed by acetylornithine deacetylase: argE.
Anthraniloyl-CoA <=> 2-Methylquinolin-4-ol. Anthraniloyl-CoA + 2 Malonyl-CoA <=> 2-Methylquinolin-4-ol + 3 CO2 + 3 CoA (R12049, EC 2.3.1.-). Catalysed by acyl carrier protein: CTT34_11200.
Indoleglycerol phosphate <=> Indole. Indoleglycerol phosphate <=> Indole + D-Glyceraldehyde 3-phosphate (R02340, EC 4.2.1.20). Catalysed by tryptophan synthase alpha chain: CTT34_07955, CTT34_13125; tryptophan synthase beta chain: trpB.
Acetate <=> Acetyl-CoA. ATP + Acetate + CoA <=> AMP + Diphosphate + Acetyl-CoA (R00235, EC 6.2.1.1). Catalysed by acetyl-CoA synthetase: CTT34_06770, acs (CTT34_14880).
5,10-Methylenetetrahydrofolate <=> 5-Methyltetrahydrofolate. 5-Methyltetrahydrofolate + NAD+ <=> 5,10-Methylenetetrahydrofolate + NADH + H+ (R07168, EC 1.5.1.54). Catalysed by methylenetetrahydrofolate reductase (NADH): metF (CTT34_00280).

Name of this pathway: Metabolic pathways - Vreelandella aquamarina SCSIO 43005
KEGG pathway hmd01100
